metaCycRxns (SysBioChalmers/RAVEN): NAD biosynthesis from 2-amino-3-carboxymuconate semialdehyde
Organism: an organism or community that the file does not name
4 reactions.

- 2-Amino-3-carboxymuconate semialdehyde → Quinolinate + H2O. rxn02989, no gene assigned. PMID 12062417.
- 2 H+ + PRPP + Quinolinate → CO2 + Nicotinate ribonucleotide + PPi. Nicotinate-nucleotide:pyrophosphate phosphoribosyltransferase (EC 2.4.2.19), no gene assigned.
- ATP + Nicotinate ribonucleotide + H+ → Deamido-NAD + PPi. ATP:nicotinamide-nucleotide adenylyltransferase (EC 2.7.7.18), no gene assigned.
- ATP + Deamido-NAD + L-Glutamine + H2O → AMP + L-Glutamate + NAD + PPi + H+. Deamido-NAD+:L-glutamine amido-ligase (AMP-forming) (EC 6.3.5.1), no gene assigned.